One subsystem of 1946696.0 (lanl/friendlyNets), a genome-scale metabolic model of Lachnoclostridium sp. UBA6475: 134 reactions and 281 genes.
The model file names no subsystems; reactions are grouped by the subsystem or pathway that their identifiers have in BiGG, VMH, KEGG or MetaCyc, so a group may be only a fragment of its pathway.

reaction | equation | compartment | EC | gene rule | PMID
Transport of dicarboxylates, extracellular | H+ [extracellular space] + Fumarate [extracellular space] <-> Fumarate [cytosol] + H+ [cytosol] | several | 2.A.56.-.- | WP_022200613.1 or WP_065548188.1 or WP_065549005.1 or WP_065549417.1 or WP_065549502.1 or WP_022201386.1 or WP_065549499.1 or WP_236945684.1 or WP_236945683.1 or WP_236945799.1 or WP_065548148.1 or WP_002586965.1 or WP_065547857.1 or WP_065549405.1 or WP_065547799.1 or WP_065549576.1 or WP_065549956.1 or WP_236946012.1 or WP_065551343.1 or WP_065548817.1 | -
D-galactose transport via ABC system | Galactose [extracellular space] + H2O [cytosol] + ATP [cytosol] -> Galactose [cytosol] + ADP [cytosol] + Phosphate [cytosol] + H+ [cytosol] | several | - | WP_065551510.1 or WP_065551509.1 or WP_065547278.1 or WP_065551776.1 or WP_065551511.1 or WP_065547279.1 or WP_065552007.1 or WP_065547277.1 | -
Transport of succinate, extracellular | Succinate [extracellular space] + H+ [extracellular space] <-> Succinate [cytosol] + H+ [cytosol] | several | 2.A.56.-.- | WP_022200613.1 or WP_065548188.1 or WP_065549005.1 or WP_065549417.1 or WP_065549502.1 or WP_022201386.1 or WP_065549499.1 or WP_236945684.1 or WP_236945683.1 or WP_236945799.1 or WP_065548148.1 or WP_002586965.1 or WP_065547857.1 or WP_065549405.1 or WP_065547799.1 or WP_065549576.1 or WP_065549956.1 or WP_236946012.1 or WP_065551343.1 or WP_065548817.1 | -
L-methionine R-oxide transport via ABC system | L-methionine R-oxide [extracellular space] + H2O [cytosol] + ATP [cytosol] -> L-methionine R-oxide [cytosol] + ADP [cytosol] + Phosphate [cytosol] + H+ [cytosol] | several | - | WP_065551385.1 and WP_065551386.1 | -
Lead (Pb+2) ABC transporter | Pb [cytosol] + H2O [cytosol] + ATP [cytosol] -> Pb [extracellular space] + ADP [cytosol] + Phosphate [cytosol] + H+ [cytosol] | several | - | WP_065549456.1 or WP_065548432.1 or WP_065547308.1 | -
D-xylose transport via ABC system | Xylose [extracellular space] + H2O [cytosol] + ATP [cytosol] -> Xylose [cytosol] + ADP [cytosol] + Phosphate [cytosol] + H+ [cytosol] | several | - | WP_065548407.1 | -
D-xylose transport in via proton symport | H+ [extracellular space] + Xylose [extracellular space] <-> H+ [cytosol] + Xylose [cytosol] | several | - | WP_065550788.1 or WP_004074355.1 or WP_065549382.1 or WP_065551007.1 or WP_065547491.1 | -
arsenobetaine transport in via proton symport | ARSENOBETAINE [extracellular space] + H+ [extracellular space] <-> ARSENOBETAINE [cytosol] + H+ [cytosol] | several | - | WP_065548689.1 or WP_065549696.1 | -
oligopeptide-transporting ATPase | L-alanylglycine [extracellular space] + H2O [cytosol] + ATP [cytosol] -> L-alanylglycine [cytosol] + ADP [cytosol] + Phosphate [cytosol] + H+ [cytosol] | several | 3.6.3.23, 3.A.1.5.- | WP_236946075.1 or WP_236946166.1 or WP_065548788.1 | -
Dipeptide transport via ABC system (ala-thr) | ala-L-Thr-L [extracellular space] + H2O [cytosol] + ATP [cytosol] -> ala-L-Thr-L [cytosol] + ADP [cytosol] + Phosphate [cytosol] + H+ [cytosol] | several | 3.A.1.5.- | WP_236946075.1 or WP_236946166.1 or WP_065548788.1 | -
phosphate ABC transporter permease protein | PPi [cytosol] + H+ [cytosol] -> PPi [extracellular space] + H+ [extracellular space] | several | - | WP_002587518.1 | -
Dipeptide transport via ABC system (ala-glu) | ala-L-glu-L [extracellular space] + H2O [cytosol] + ATP [cytosol] -> ala-L-glu-L [cytosol] + ADP [cytosol] + Phosphate [cytosol] + H+ [cytosol] | several | 3.A.1.5.- | WP_236946075.1 or WP_236946166.1 or WP_065548788.1 | -
salicin transport via PEP:Pyr PTS | Salicin [extracellular space] + Phosphoenolpyruvate [cytosol] <-> Salicin-6P [cytosol] + Pyruvate [cytosol] | several | - | (WP_236945971.1 or WP_065547656.1) and WP_065547436.1 and (WP_236945971.1 or WP_065547656.1) and (WP_236945971.1 or WP_065547656.1) | -
D-glucosamine transport via PEP:Pyr PTS | GLUM [extracellular space] + Phosphoenolpyruvate [cytosol] <-> D-Glucosamine phosphate [cytosol] + Pyruvate [cytosol] | several | - | WP_065547436.1 | -
D-fructose transport via PEP:Pyr PTS | D-Fructose [extracellular space] + Phosphoenolpyruvate [cytosol] <-> D-fructose-1-phosphate [cytosol] + Pyruvate [cytosol] | several | - | WP_065550470.1 or WP_022200267.1 or WP_065550470.1 or WP_065547436.1 or WP_065550470.1 or WP_022200267.1 | -
mannitol transport via PEP:Pyr PTS | D-Mannitol [extracellular space] + Phosphoenolpyruvate [cytosol] <-> D-mannitol-1-phosphate [cytosol] + Pyruvate [cytosol] | several | - | WP_236946014.1 or WP_065547436.1 or WP_065548357.1 or WP_236946015.1 or WP_065548357.1 or WP_236946015.1 | -
maltose transport via PEP:Pyr PTS | Maltose [extracellular space] + Phosphoenolpyruvate [cytosol] <-> maltose-6-phosphate [cytosol] + Pyruvate [cytosol] | several | - | WP_084414905.1 or WP_057571709.1 or WP_084414905.1 or WP_065547436.1 or WP_057571709.1 or WP_084414905.1 | -
sucrose transport via PEP:Pyr PTS | Sucrose [extracellular space] + Phosphoenolpyruvate [cytosol] <-> 6-Phosphosucrose [cytosol] + Pyruvate [cytosol] | several | - | WP_084414568.1 or WP_084414568.1 or WP_065547436.1 or WP_084414568.1 | -
Galactitol transport via PEP:Pyr PTS | Dulcose [extracellular space] + Phosphoenolpyruvate [cytosol] <-> Galactitol 1-phosphate [cytosol] + Pyruvate [cytosol] | several | - | WP_022203231.1 or WP_065547436.1 or WP_065548233.1 | -
N-Acetyl-D-glucosamine transport via PEP:Pyr PTS | N-Acetyl-D-glucosamine [extracellular space] + Phosphoenolpyruvate [cytosol] <-> Pyruvate [cytosol] + N-Acetyl-D-glucosamine 6-phosphate [cytosol] | several | - | WP_065547436.1 | -
arbutin transport via PEP:Pyr PTS | Ursin [extracellular space] + Phosphoenolpyruvate [cytosol] <-> Arbutin-6P [cytosol] + Pyruvate [cytosol] | several | - | (WP_236945971.1 or WP_065547656.1) and WP_065547436.1 and (WP_236945971.1 or WP_065547656.1) and (WP_236945971.1 or WP_065547656.1) | -
D-sorbitol transport via PEP:Pyr PTS (periplasm) | Sorbitol [extracellular space] + Phosphoenolpyruvate [cytosol] <-> Sorbitol 6-phosphate [cytosol] + Pyruvate [cytosol] | several | - | WP_065547436.1 | -
D-mannose transport via PEP:Pyr PTS | D-Mannose [extracellular space] + Phosphoenolpyruvate [cytosol] <-> D-mannose-6-phosphate [cytosol] + Pyruvate [cytosol] | several | - | WP_065547436.1 and WP_065550794.1 and WP_065550794.1 | -
D-glucose transport via PEP:Pyr PTS | D-Glucose [extracellular space] + Phosphoenolpyruvate [cytosol] <-> Pyruvate [cytosol] + D-glucose-6-phosphate [cytosol] | several | - | WP_002564783.1 or WP_065547437.1 or WP_002564619.1 or WP_002585781.1 or WP_022200707.1 or WP_236945734.1 or WP_065547960.1 or WP_084414905.1 or WP_065547436.1 or WP_057571709.1 or WP_084414905.1 or WP_057571709.1 or WP_084414905.1 | -
trehalose transport via PEP:Pyr PTS | TRHL [extracellular space] + Phosphoenolpyruvate [cytosol] <-> Pyruvate [cytosol] + Trehalose 6-phosphate [cytosol] | several | - | WP_065547436.1 or WP_065548755.1 or WP_065548755.1 | -
cellobiose transport via PEP:Pyr PTS | CELB [extracellular space] + Phosphoenolpyruvate [cytosol] <-> Pyruvate [cytosol] + cellobiose 6-phoshate [cytosol] | several | - | WP_022202829.1 or WP_065551810.1 or WP_065549029.1 or WP_065547611.1 | -
N-acetylmuramate transport via PEP:Pyr PTS (periplasm) | N-Acetylmuramate [extracellular space] + Phosphoenolpyruvate [cytosol] <-> Pyruvate [cytosol] + MurNAc 6-phosphate [cytosol] | several | - | WP_065550605.1 or WP_065550605.1 | -
Na+/Proline-L symporter | L-Proline [extracellular space] + Na+ [extracellular space] <-> L-Proline [cytosol] + Na+ [cytosol] | several | - | WP_065551399.1 or WP_065548809.1 | -
Cadmium-translocating P-type ATPase | Cd2+ [cytosol] + H2O [cytosol] + ATP [cytosol] -> Cd2+ [extracellular space] + ADP [cytosol] + Phosphate [cytosol] + H+ [cytosol] | several | 3.6.3.3, 3.6.3.46, 3.A.3.-.- | WP_065549456.1 or WP_065548432.1 or WP_065547308.1 | -
ATP phosphohydrolase (disaccharide-importing) | LACT [extracellular space] + H2O [cytosol] + ATP [cytosol] -> ADP [cytosol] + Phosphate [cytosol] + H+ [cytosol] + LACT [cytosol] | several | 3.6.3.18 | WP_065547385.1 and WP_022202454.1 | -
Cob(1)alamin transport via ABC system (periplasm) | Cbl [extracellular space] + H2O [cytosol] + ATP [cytosol] -> Cbl [cytosol] + ADP [cytosol] + Phosphate [cytosol] + H+ [cytosol] | several | 3.6.3.33 | WP_065550809.1 or (WP_065547839.1 and WP_065547840.1) or WP_065550810.1 or WP_065550808.1 | -
ATP phosphohydrolase (glycerol-3-phosphate-importing) | Glycerol-3-phosphate [extracellular space] + H2O [cytosol] + ATP [cytosol] -> ADP [cytosol] + Phosphate [cytosol] + H+ [cytosol] + Glycerol-3-phosphate [cytosol] | several | 3.6.3.20, 7.6.2.j | WP_236946001.1 or WP_236945931.1 or WP_236946153.1 or WP_236945932.1 or WP_065548981.1 or WP_065548982.1 or WP_236945603.1 or WP_065547887.1 or WP_022203009.1 or WP_065548980.1 or WP_250645070.1 or WP_065550840.1 or WP_065548626.1 | -
Na+/glutamate symport | L-Glutamate [extracellular space] + Na+ [extracellular space] <-> L-Glutamate [cytosol] + Na+ [cytosol] | several | - | WP_065548870.1 or WP_002585132.1 or WP_065547802.1 or WP_180324846.1 | -
GLUt2 | L-Glutamate [extracellular space] + H+ [extracellular space] <-> L-Glutamate [cytosol] + H+ [cytosol] | several | - | WP_002585132.1 or WP_065547802.1 or WP_180324846.1 | -
nonpolar-amino-acid-transporting ATPase | L-Leucine [extracellular space] + H2O [cytosol] + ATP [cytosol] -> L-Leucine [cytosol] + ADP [cytosol] + Phosphate [cytosol] + H+ [cytosol] | several | 3.6.3.22 | WP_065550432.1 or WP_002583596.1 or WP_002583595.1 or WP_065550431.1 or WP_065548013.1 or WP_257789077.1 or WP_065549551.1 or WP_065549550.1 or WP_065549549.1 or WP_065550433.1 or WP_002583597.1 or WP_065551584.1 or WP_065550434.1 or WP_022201863.1 or WP_065548014.1 or WP_065549552.1 or WP_065550430.1 | -
chromate transport out via proton antiport | chromate [cytosol] + H+ [extracellular space] <-> chromate [extracellular space] + H+ [cytosol] | several | 2.A.51.-.- | WP_065548737.1 | -
oligopeptide-transporting ATPase | Cys-Gly [extracellular space] + H2O [cytosol] + ATP [cytosol] -> Cys-Gly [cytosol] + ADP [cytosol] + Phosphate [cytosol] + H+ [cytosol] | several | 3.6.3.23, 3.A.1.5.- | WP_236946075.1 or WP_236946166.1 or WP_065550271.1 or WP_065548326.1 or WP_065548788.1 or WP_065551754.1 or WP_065549840.1 or WP_065550273.1 or WP_065548777.1 or WP_250645087.1 or WP_065548313.1 or WP_250645071.1 or WP_065550272.1 | -
Ammonia transport via diffusion | NH3 [extracellular space] <-> NH3 [cytosol] | several | - | WP_065547186.1 | -
arginine/ornithine antiporter (periplasm) | L-Arginine [extracellular space] + Ornithine [cytosol] <-> Ornithine [extracellular space] + L-Arginine [cytosol] | several | - | WP_065548967.1 | -
nickel transport via ABC system | Ni2+ [extracellular space] + H2O [cytosol] + ATP [cytosol] -> Ni2+ [cytosol] + ADP [cytosol] + Phosphate [cytosol] + H+ [cytosol] | several | 3.6.3.24, 7.2.2.i | WP_002594846.1 or WP_065549949.1 or WP_065548325.1 or WP_065549948.1 or WP_002587514.1 or WP_002585702.1 or WP_065549950.1 | -
hexanesulfonate transport via ABC system | hexanesulfonate [extracellular space] + H2O [cytosol] + ATP [cytosol] -> hexanesulfonate [cytosol] + ADP [cytosol] + Phosphate [cytosol] + H+ [cytosol] | several | - | WP_236945856.1 and WP_065548564.1 | -
potassium irreversible transport via proton symporter | K+ [extracellular space] + H+ [extracellular space] <-> K+ [cytosol] + H+ [cytosol] | several | 2.A.37.-.- | WP_065547121.1 or WP_065547122.1 | -
NMN permease (periplasm) | Nicotinamide ribonucleotide [extracellular space] <-> Nicotinamide ribonucleotide [cytosol] | several | - | WP_065550836.1 | -
oligopeptide-transporting ATPase | Gly-Met [extracellular space] + H2O [cytosol] + ATP [cytosol] -> Gly-Met [cytosol] + ADP [cytosol] + Phosphate [cytosol] + H+ [cytosol] | several | 3.6.3.23, 3.A.1.5.- | WP_236946075.1 or WP_236946166.1 or WP_065548788.1 | -
phosphate-transporting ATPase | Phosphate [extracellular space] + H2O [cytosol] + ATP [cytosol] -> ADP [cytosol] + 2 Phosphate [cytosol] + H+ [cytosol] | several | 3.6.3.27, 3.A.1.7.-, 7.3.2.1 | WP_065548386.1 or WP_236945934.1 or WP_065550934.1 or WP_065547565.1 or WP_065548335.1 or WP_002586706.1 or WP_002586705.1 or WP_065548336.1 or WP_065549430.1 or WP_236946004.1 or WP_236946005.1 or WP_236945937.1 or WP_065549431.1 | -
nonpolar-amino-acid-transporting ATPase | L-Methionine [extracellular space] + H2O [cytosol] + ATP [cytosol] -> L-Methionine [cytosol] + ADP [cytosol] + Phosphate [cytosol] + H+ [cytosol] | several | 3.6.3.22 | (WP_065551385.1 and WP_065551386.1) or WP_065551997.1 | -
Transport of citrate, extracellular | Citrate [extracellular space] + H+ [extracellular space] <-> Citrate [cytosol] + H+ [cytosol] | several | 2.A.1.6.- | WP_065549159.1 | -
zinc transport via ABC system | Zn2+ [extracellular space] + H2O [cytosol] + ATP [cytosol] -> Zn2+ [cytosol] + ADP [cytosol] + Phosphate [cytosol] + H+ [cytosol] | several | 3.A.1.15.-, 7.2.2.s | WP_065547729.1 or WP_002587643.1 or WP_065547728.1 | -
oligopeptide-transporting ATPase | ala-L-asp-L [extracellular space] + H2O [cytosol] + ATP [cytosol] -> ala-L-asp-L [cytosol] + ADP [cytosol] + Phosphate [cytosol] + H+ [cytosol] | several | 3.6.3.23, 3.A.1.5.- | WP_236946075.1 or WP_236946166.1 or WP_065548788.1 | -
Transport of deoxycytidine, extracellular | Deoxycytidine [extracellular space] + H+ [extracellular space] <-> H+ [cytosol] + Deoxycytidine [cytosol] | several | - | WP_065550412.1 | -
melibiose transport in via symport | Melibiose [extracellular space] + H+ [extracellular space] <-> Melibiose [cytosol] + H+ [cytosol] | several | - | WP_065551089.1 or WP_065548072.1 or WP_065551633.1 or WP_065548498.1 | -
ethanesulfonate transport via ABC system | ethanesulfonate [extracellular space] + H2O [cytosol] + ATP [cytosol] -> ethanesulfonate [cytosol] + ADP [cytosol] + Phosphate [cytosol] + H+ [cytosol] | several | - | WP_236945856.1 and WP_065548564.1 | -
ATP phosphohydrolase (taurine-importing) | Taurine [extracellular space] + H2O [cytosol] + ATP [cytosol] -> Taurine [cytosol] + ADP [cytosol] + Phosphate [cytosol] + H+ [cytosol] | several | 3.6.3.36, 3.A.1.17.- | (WP_236945856.1 and WP_065548564.1) or WP_065549938.1 | -
2-dehydro-3-deoxy-D-gluconate transport via proton symport, reversible | 2-keto-3-deoxygluconate [extracellular space] + H+ [extracellular space] <-> H+ [cytosol] + 2-keto-3-deoxygluconate [cytosol] | several | - | WP_065548441.1 or WP_065550200.1 or WP_065549922.1 | -
Gly-Phe ABC transporters | Gly-Phe [extracellular space] + H2O [cytosol] + ATP [cytosol] -> ADP [cytosol] + Phosphate [cytosol] + H+ [cytosol] + Gly-Phe [cytosol] | several | 3.A.1.5.- | WP_236946075.1 or WP_236946166.1 or WP_065548788.1 | -
spermidine transport via ABC system | Spermidine [extracellular space] + H2O [cytosol] + ATP [cytosol] -> Spermidine [cytosol] + ADP [cytosol] + Phosphate [cytosol] + H+ [cytosol] | several | 3.6.3.31 | WP_065548656.1 or WP_002586978.1 or WP_002586757.1 or WP_065549471.1 or WP_065548657.1 or WP_002594371.1 or WP_065548654.1 or WP_022202300.1 or WP_065548655.1 or WP_065549472.1 | -
D-methionine transport via ABC system | D-Methionine [extracellular space] + H2O [cytosol] + ATP [cytosol] -> D-Methionine [cytosol] + ADP [cytosol] + Phosphate [cytosol] + H+ [cytosol] | several | 7.4.2.j | WP_065551385.1 and WP_065551386.1 | -
Aspartate-H+ symport | L-Aspartate [extracellular space] + H+ [extracellular space] <-> L-Aspartate [cytosol] + H+ [cytosol] | several | - | WP_002585132.1 or WP_065547802.1 or WP_180324846.1 | -
Gly-Cys ABC transporters | Gly-Cys [extracellular space] + H2O [cytosol] + ATP [cytosol] -> ADP [cytosol] + Phosphate [cytosol] + H+ [cytosol] + Gly-Cys [cytosol] | several | 3.A.1.5.- | WP_236946075.1 or WP_236946166.1 or WP_065550208.1 or WP_065548312.1 or WP_065548789.1 or WP_065550274.1 or WP_065548311.1 or WP_065548324.1 or WP_065550209.1 or WP_065549839.1 or WP_065550275.1 or WP_065548788.1 | -
putrescine transport via ABC system | Putrescine [extracellular space] + H2O [cytosol] + ATP [cytosol] -> ADP [cytosol] + Phosphate [cytosol] + H+ [cytosol] + Putrescine [cytosol] | several | 3.6.3.31 | WP_065548656.1 or WP_002586978.1 or WP_002586757.1 or WP_065549471.1 or WP_065548657.1 or WP_002594371.1 or WP_065548654.1 or WP_022202300.1 or WP_065548655.1 or WP_065549472.1 | -
Xanthine ion-coupled transport | XAN [extracellular space] + H+ [extracellular space] <-> H+ [cytosol] + XAN [cytosol] | several | 2.A.40.-.- | WP_065548083.1 or WP_065547809.1 or WP_065550331.1 or WP_065551047.1 | -
NADH dehydrogenase (ubiquinone-8 & 3.5 protons) | NADH [cytosol] + 4.5 H+ [cytosol] + Ubiquinone-8 [cytosol] <-> NAD [cytosol] + 3.5 H+ [extracellular space] + Ubiquinol-8 [cytosol] | several | 1.6.5.3 | WP_065548584.1 | -
oligopeptide-transporting ATPase | Gly-Gln [extracellular space] + H2O [cytosol] + ATP [cytosol] -> ADP [cytosol] + Phosphate [cytosol] + H+ [cytosol] + Gly-Gln [cytosol] | several | 3.6.3.23, 3.A.1.5.- | WP_236946075.1 or WP_236946166.1 or WP_065548788.1 | -
allantoin transport in via proton symport | Allantoin [extracellular space] + H+ [extracellular space] <-> H+ [cytosol] + Allantoin [cytosol] | several | - | WP_065548351.1 or WP_065551670.1 or WP_065547454.1 or WP_027640842.1 | -
riboflavin transport in via proton symport | Riboflavin [extracellular space] + H+ [extracellular space] <-> H+ [cytosol] + Riboflavin [cytosol] | several | - | WP_157127717.1 or WP_065548859.1 or WP_065550108.1 | -
L-arabinose transport via ABC system | L-Arabinose [extracellular space] + H2O [cytosol] + ATP [cytosol] -> ADP [cytosol] + Phosphate [cytosol] + H+ [cytosol] + L-Arabinose [cytosol] | several | - | WP_065550988.1 or WP_002593933.1 or WP_065550987.1 or WP_065548406.1 or WP_065550989.1 or WP_057572275.1 | -
ATP phosphohydrolase (disaccharide-importing) | Amylotriose [extracellular space] + H2O [cytosol] + ATP [cytosol] -> Amylotriose [cytosol] + ADP [cytosol] + Phosphate [cytosol] + H+ [cytosol] | several | 3.6.3.18 | WP_065550336.1 and WP_065550337.1 | -
ATP phosphohydrolase (vitamin B12-importing) | Vitamin B12r [extracellular space] + H2O [cytosol] + ATP [cytosol] -> Vitamin B12r [cytosol] + ADP [cytosol] + Phosphate [cytosol] + H+ [cytosol] | several | 3.6.3.33 | WP_065547839.1 and WP_065547840.1 | -
Heme transport via ABC system | Heme [extracellular space] + H2O [cytosol] + ATP [cytosol] -> Heme [cytosol] + ADP [cytosol] + Phosphate [cytosol] + H+ [cytosol] | several | - | WP_065548019.1 | -
cytosine transport in via proton symport | Cytosine [extracellular space] + H+ [extracellular space] <-> H+ [cytosol] + Cytosine [cytosol] | several | - | WP_065548351.1 or WP_065551670.1 or WP_065547454.1 or WP_027640842.1 | -
glycine transport in via sodium symport (periplasm) | Glycine [extracellular space] + Na+ [extracellular space] <-> Glycine [cytosol] + Na+ [cytosol] | several | - | WP_065548959.1 | -
K(+)-importing ATPase | H2O [cytosol] + ATP [cytosol] + K+ [extracellular space] -> ADP [cytosol] + Phosphate [cytosol] + H+ [cytosol] + K+ [cytosol] | several | 3.6.3.10, 3.6.3.12, 7.2.2.d | WP_065549719.1 or WP_002566752.1 | -
Thiamine transporter | Thiamin [extracellular space] + H+ [extracellular space] <-> Thiamin [cytosol] + H+ [cytosol] | several | - | WP_065548351.1 or WP_065551670.1 or WP_065547454.1 or WP_027640842.1 | -
iron (II) transport via diffusion (extracellular to periplasm) | Fe2+ [cytosol] <-> Fe2+ [extracellular space] | several | - | WP_065548433.1 or WP_065551302.1 or WP_065550543.1 | -
monosaccharide-transporting ATPase | Thyminose [extracellular space] + H2O [cytosol] + ATP [cytosol] -> Thyminose [cytosol] + ADP [cytosol] + Phosphate [cytosol] + H+ [cytosol] | several | 3.6.3.17 | (WP_236945689.1 or WP_065550615.1 or WP_065548621.1 or WP_065550328.1) and (WP_065549438.1 or WP_065551433.1) | -
Maltose-ABC transport | H2O [cytosol] + ATP [cytosol] + Maltose [extracellular space] -> ADP [cytosol] + Phosphate [cytosol] + H+ [cytosol] + Maltose [cytosol] | several | 3.6.3.18, 3.6.3.19, 3.A.1.1.- | WP_057572589.1 or WP_065550811.1 or WP_065550841.1 or WP_022202346.1 or WP_065547117.1 or WP_084414754.1 or WP_065551707.1 or WP_065549426.1 or WP_065551353.1 or WP_236946081.1 or WP_065548037.1 or WP_022202229.1 or WP_236945712.1 or WP_065548524.1 or WP_065547585.1 or WP_004074313.1 or WP_002584445.1 or WP_065548845.1 or WP_065547888.1 or WP_057572506.1 or WP_057571594.1 or WP_065549445.1 or WP_065549120.1 or WP_065551644.1 or WP_002593449.1 or WP_065547391.1 or WP_002595699.1 or WP_065551172.1 or WP_002585737.1 or WP_065548523.1 or WP_065550812.1 or WP_065550156.1 or WP_065549427.1 or WP_065551955.1 or (WP_065550336.1 and WP_065550337.1) or WP_022201351.1 | -
L-lactate reversible transport via proton symport | L-Lactate [extracellular space] + H+ [extracellular space] <-> H+ [cytosol] + L-Lactate [cytosol] | several | - | WP_065547448.1 | -
Isethionate transport via ABC system | Isethionate [extracellular space] + H2O [cytosol] + ATP [cytosol] -> Isethionate [cytosol] + ADP [cytosol] + Phosphate [cytosol] + H+ [cytosol] | several | - | WP_236945856.1 and WP_065548564.1 | -
butanesulfonate transport via ABC system | butanesulfonate [extracellular space] + H2O [cytosol] + ATP [cytosol] -> butanesulfonate [cytosol] + ADP [cytosol] + Phosphate [cytosol] + H+ [cytosol] | several | - | WP_236945856.1 and WP_065548564.1 | -
Inorganic phosphate transporter | Phosphate [cytosol] + H+ [cytosol] -> Phosphate [extracellular space] + H+ [extracellular space] | several | 2.A.20.-.- | WP_002587518.1 | -
Gly-Try ABC transporters | Gly-Tyr [extracellular space] + H2O [cytosol] + ATP [cytosol] -> ADP [cytosol] + Phosphate [cytosol] + H+ [cytosol] + Gly-Tyr [cytosol] | several | 3.A.1.5.- | WP_236946075.1 or WP_236946166.1 or WP_065548788.1 | -
Proton sodium antiport | H+ [cytosol] + Na+ [extracellular space] <-> H+ [extracellular space] + Na+ [cytosol] | several | - | (WP_065551740.1 and (WP_065548488.1 or WP_250645078.1)) or WP_065548488.1 or WP_250645078.1 | -
Glycine betaine transport via proton symport, reversible | BET [extracellular space] + H+ [extracellular space] <-> BET [cytosol] + H+ [cytosol] | several | 2.A.1.6.- | WP_065548689.1 or WP_065549696.1 | -
manganese transport in via proton symport | Mn2+ [extracellular space] + H+ [extracellular space] -> Mn2+ [cytosol] + H+ [cytosol] | several | 2.A.55.-.- | WP_065548135.1 | -
L-methionine S-oxide transport via ABC system | L-Methionine S-oxide [extracellular space] + H2O [cytosol] + ATP [cytosol] -> ADP [cytosol] + Phosphate [cytosol] + H+ [cytosol] + L-Methionine S-oxide [cytosol] | several | - | WP_065551385.1 and WP_065551386.1 | -
Mercury (Hg+2) ABC transporter (periplasm) | Hg2+ [cytosol] + H2O [cytosol] + ATP [cytosol] -> Hg2+ [extracellular space] + ADP [cytosol] + Phosphate [cytosol] + H+ [cytosol] | several | - | WP_065549456.1 or WP_065548432.1 or WP_065547308.1 | -
oligopeptide-transporting ATPase | Ala-Leu [extracellular space] + H2O [cytosol] + ATP [cytosol] -> ADP [cytosol] + Phosphate [cytosol] + H+ [cytosol] + Ala-Leu [cytosol] | several | 3.6.3.23, 3.A.1.5.- | WP_236946075.1 or WP_236946166.1 or WP_065548788.1 | -
cysteate transport via ABC system | L-Cysteate [extracellular space] + H2O [cytosol] + ATP [cytosol] -> L-Cysteate [cytosol] + ADP [cytosol] + Phosphate [cytosol] + H+ [cytosol] | several | - | WP_236945856.1 and WP_065548564.1 | -
oligopeptide-transporting ATPase | gly-asp-L [extracellular space] + H2O [cytosol] + ATP [cytosol] -> ADP [cytosol] + Phosphate [cytosol] + H+ [cytosol] + gly-asp-L [cytosol] | several | 3.6.3.23 | WP_236946075.1 or WP_236946166.1 or WP_065548788.1 | -
phosphate transport in/out via three Na+ symporter | Phosphate [extracellular space] + 3 Na+ [extracellular space] <-> Phosphate [cytosol] + 3 Na+ [cytosol] | several | 2.A.58.-.- | WP_002588389.1 | -
MOPS transport via ABC system | MOPS [extracellular space] + H2O [cytosol] + ATP [cytosol] -> MOPS [cytosol] + ADP [cytosol] + Phosphate [cytosol] + H+ [cytosol] | several | - | WP_236945856.1 and WP_065548564.1 | -
sulfoacetate transport via ABC system | Sulfoacetate [extracellular space] + H2O [cytosol] + ATP [cytosol] -> Sulfoacetate [cytosol] + ADP [cytosol] + Phosphate [cytosol] + H+ [cytosol] | several | - | WP_236945856.1 and WP_065548564.1 | -
Dipeptide transport via ABC system (gly-pro-L) | gly-pro-L [extracellular space] + H2O [cytosol] + ATP [cytosol] -> ADP [cytosol] + Phosphate [cytosol] + H+ [cytosol] + gly-pro-L [cytosol] | several | 3.A.1.5.- | WP_236946075.1 or WP_236946166.1 or WP_065548788.1 | -
sulfate transport in via proton symport | Sulfate [extracellular space] + H+ [extracellular space] <-> Sulfate [cytosol] + H+ [cytosol] | several | 2.A.53.-.- | WP_065547423.1 | -
maltohexaose transport via ABC system (periplasm) | Maltohexaose [extracellular space] + H2O [cytosol] + ATP [cytosol] -> ADP [cytosol] + Phosphate [cytosol] + H+ [cytosol] + Maltohexaose [cytosol] | several | - | WP_065550337.1 or WP_065550336.1 | -
Gly-Leu ABC transporters | Gly-Leu [extracellular space] + H2O [cytosol] + ATP [cytosol] -> ADP [cytosol] + Phosphate [cytosol] + H+ [cytosol] + Gly-Leu [cytosol] | several | 3.A.1.5.- | WP_236946075.1 or WP_236946166.1 or WP_065548788.1 | -
nonpolar-amino-acid-transporting ATPase | L-Isoleucine [extracellular space] + H2O [cytosol] + ATP [cytosol] -> ADP [cytosol] + Phosphate [cytosol] + H+ [cytosol] + L-Isoleucine [cytosol] | several | 3.6.3.22 | WP_065549550.1 or WP_065550432.1 or WP_002583596.1 or WP_002583595.1 or WP_065550431.1 or WP_065548013.1 or WP_065549549.1 or WP_065550433.1 or WP_002583597.1 or WP_065551584.1 or WP_065550434.1 or WP_257789077.1 or WP_022201863.1 or WP_065548014.1 or WP_065549552.1 or WP_065550430.1 | -
Biotin ABC transporter | BIOT [extracellular space] + H2O [cytosol] + ATP [cytosol] -> ADP [cytosol] + Phosphate [cytosol] + H+ [cytosol] + BIOT [cytosol] | several | - | WP_065549078.1 or WP_065547706.1 | -
Vitamin ABC transport | Vitamin B12 [extracellular space] + H2O [cytosol] + ATP [cytosol] -> Vitamin B12 [cytosol] + ADP [cytosol] + Phosphate [cytosol] + H+ [cytosol] | several | - | WP_065550809.1 or WP_065550810.1 or (WP_065547839.1 and WP_065547840.1) or WP_065550808.1 | -
Dipeptide transport via ABC system (gly-glu) | gly-glu-L [extracellular space] + H2O [cytosol] + ATP [cytosol] -> ADP [cytosol] + Phosphate [cytosol] + H+ [cytosol] + gly-glu-L [cytosol] | several | - | WP_236946075.1 or WP_236946166.1 or WP_065548788.1 | -
methanesulfonate transport via ABC system | methanesulfonate [extracellular space] + H2O [cytosol] + ATP [cytosol] -> methanesulfonate [cytosol] + ADP [cytosol] + Phosphate [cytosol] + H+ [cytosol] | several | - | WP_236945856.1 and WP_065548564.1 | -
oligopeptide-transporting ATPase | Ala-Gln [extracellular space] + H2O [cytosol] + ATP [cytosol] -> ADP [cytosol] + Phosphate [cytosol] + H+ [cytosol] + Ala-Gln [cytosol] | several | 3.6.3.23, 3.A.1.5.- | WP_236946075.1 or WP_236946166.1 or WP_065548788.1 | -
Uracil permease | Uracil [extracellular space] + H+ [extracellular space] <-> H+ [cytosol] + Uracil [cytosol] | several | 2.A.40.-.- | WP_065548351.1 or WP_065551670.1 or WP_065547454.1 or WP_027640842.1 or WP_236945666.1 or WP_236945666.1 | -
Dipeptide transport via ABC system (met-ala) | met-L-ala-L [extracellular space] + H2O [cytosol] + ATP [cytosol] -> ADP [cytosol] + Phosphate [cytosol] + H+ [cytosol] + met-L-ala-L [cytosol] | several | 3.A.1.5.- | WP_236946075.1 or WP_236946166.1 or WP_065548788.1 | -
nonpolar-amino-acid-transporting ATPase | L-Valine [extracellular space] + H2O [cytosol] + ATP [cytosol] -> ADP [cytosol] + Phosphate [cytosol] + H+ [cytosol] + L-Valine [cytosol] | several | 3.6.3.22 | WP_065549550.1 or WP_065550432.1 or WP_002583596.1 or WP_002583595.1 or WP_065550431.1 or WP_065548013.1 or WP_065549549.1 or WP_065550433.1 or WP_002583597.1 or WP_065551584.1 or WP_065550434.1 or WP_257789077.1 or WP_022201863.1 or WP_065548014.1 or WP_065549552.1 or WP_065550430.1 | -
Dipeptide transport via ABC system (gly-asn) | gly-asn-L [extracellular space] + H2O [cytosol] + ATP [cytosol] -> gly-asn-L [cytosol] + ADP [cytosol] + Phosphate [cytosol] + H+ [cytosol] | several | 3.A.1.5.- | WP_236946075.1 or WP_236946166.1 or WP_065548788.1 | -
oligopeptide-transporting ATPase | Ala-His [extracellular space] + H2O [cytosol] + ATP [cytosol] -> ADP [cytosol] + Phosphate [cytosol] + H+ [cytosol] + Ala-His [cytosol] | several | 3.6.3.23, 3.A.1.5.- | WP_236946075.1 or WP_236946166.1 or WP_065548788.1 | -
thiamine transport via ABC system | H2O [cytosol] + ATP [cytosol] + Thiamin [extracellular space] -> ADP [cytosol] + Phosphate [cytosol] + H+ [cytosol] + Thiamin [cytosol] | several | 7.6.2.p | WP_065550827.1 or WP_022201265.1 or WP_065550828.1 | -
Adenosylcobalamin transport via ABC system (periplasm) | Calomide [extracellular space] + H2O [cytosol] + ATP [cytosol] -> ADP [cytosol] + Phosphate [cytosol] + H+ [cytosol] + Calomide [cytosol] | several | 3.6.3.33 | WP_065550809.1 or WP_065550810.1 or WP_065547839.1 or WP_065547840.1 or WP_065550808.1 | -
D-alanyl-D-alanine (DalaDala) transport via ABC system (periplasm) | Ala-Ala [extracellular space] + H2O [cytosol] + ATP [cytosol] -> ADP [cytosol] + Phosphate [cytosol] + H+ [cytosol] + Ala-Ala [cytosol] | several | 3.6.3.23 | WP_065550271.1 or WP_065548326.1 or WP_065551754.1 or WP_065549840.1 or WP_065550273.1 or WP_065548777.1 or WP_250645087.1 or WP_065548313.1 or WP_250645071.1 or WP_065550272.1 | -
psicoselysine transport via proton symport (periplasm) | psicoselysine [extracellular space] + H+ [extracellular space] <-> H+ [cytosol] + psicoselysine [cytosol] | several | - | WP_065548477.1 | -
Fructoselysine transport via proton symport (periplasm) | fructoselysine [extracellular space] + H+ [extracellular space] <-> H+ [cytosol] + fructoselysine [cytosol] | several | - | WP_065548477.1 | -
H2Ot5 | H2O [cytosol] -> H2O [extracellular space] | several | - | - | -
ATP phosphohydrolase (ferric-ion-transporting) | fe3 [extracellular space] + H2O [cytosol] + ATP [cytosol] -> fe3 [cytosol] + ADP [cytosol] + Phosphate [cytosol] + H+ [cytosol] | several | 3.6.3.30, 7.2.2.e | - | -
O2 transport via diffusion | O2 [extracellular space] <-> O2 [cytosol] | several | - | - | -
CO2 transporter via diffusion | CO2 [extracellular space] <-> CO2 [cytosol] | several | - | - | -
ADNt2r | H+ [extracellular space] + Adenosine [extracellular space] -> H+ [cytosol] + Adenosine [cytosol] | several | - | - | -
calcium transport in/out via proton antiporter | Ca2+ [extracellular space] + H+ [cytosol] -> Ca2+ [cytosol] + H+ [extracellular space] | several | 2.A.19.-.- | - | -
Transport of 7,8-diaminononanoate, extracellular | 7-8-Diaminononanoate [cytosol] + H+ [cytosol] -> H+ [extracellular space] + 7-8-Diaminononanoate [extracellular space] | several | - | - | -
Dephospho-CoA transporter | 2 H+ [extracellular space] + Dephospho-CoA [extracellular space] -> 2 H+ [cytosol] + Dephospho-CoA [cytosol] | several | - | - | -
folate transport via proton simport | H+ [extracellular space] + Folate [extracellular space] -> H+ [cytosol] + Folate [cytosol] | several | - | - | -
1,2 diacylglycerol transport via flipping (periplasm to cytoplasm, n-C18:0) | 1,2-Diacyl-sn-glycerol dioctadecanoyl [extracellular space] -> 1,2-Diacyl-sn-glycerol dioctadecanoyl [cytosol] | several | - | - | -
Reduced glutathione via ABC system (periplasm) | H2O [cytosol] + ATP [cytosol] + GSH [extracellular space] -> ADP [cytosol] + Phosphate [cytosol] + GSH [cytosol] + H+ [cytosol] | several | 7.4.2.i | - | -
Chloride/proton antiport | H+ [cytosol] + 2 Cl- [extracellular space] -> H+ [extracellular space] + 2 Cl- [cytosol] | several | - | - | -
TRANS-RXNBWI-115525 | H+ [cytosol] + fe3 [extracellular space] -> H+ [extracellular space] + fe3 [cytosol] | several | - | - | -
Copper transport via ABC system | Cu2+ [extracellular space] + H2O [cytosol] + ATP [cytosol] -> Cu2+ [cytosol] + ADP [cytosol] + Phosphate [cytosol] + H+ [cytosol] | several | - | WP_065549456.1 or WP_065548432.1 or WP_065547308.1 | -
Copper-transporting ATPase | H2O [cytosol] + ATP [cytosol] + Cu2+ [cytosol] -> ADP [cytosol] + Phosphate [cytosol] + Cu2+ [extracellular space] + H+ [cytosol] | several | 3.6.3.-, 3.6.3.4, 3.A.3.-.- | WP_065549456.1 or WP_065548432.1 or WP_065547308.1 | -
Cobalt-ABC transport | Co2+ [extracellular space] + H2O [cytosol] + ATP [cytosol] -> ADP [cytosol] + Phosphate [cytosol] + H+ [cytosol] + Co2+ [cytosol] | several | - | WP_065547599.1 | -
cobalt (Co+2) transport via diffusion (extracellular to periplasm) | Co2+ [cytosol] <-> Co2+ [extracellular space] | several | - | WP_002567947.1 | -
monosaccharide-transporting ATPase | D-Ribose [extracellular space] + H2O [cytosol] + ATP [cytosol] -> ADP [cytosol] + Phosphate [cytosol] + H+ [cytosol] + D-Ribose [cytosol] | several | 3.6.3.17 | ((WP_236945689.1 or WP_065550615.1 or WP_065548621.1 or WP_065550328.1) and (WP_065549438.1 or WP_065551433.1)) or WP_065549436.1 or WP_065548180.1 or WP_065551381.1 or WP_065551802.1 or WP_065548178.1 or WP_065551358.1 or WP_002585611.1 or WP_002569766.1 or WP_002566118.1 or WP_065548946.1 or WP_065548179.1 | -
D-ribose transport out via ABC system | H2O [cytosol] + ATP [cytosol] + D-Ribose [cytosol] -> ADP [cytosol] + Phosphate [cytosol] + H+ [cytosol] + D-Ribose [extracellular space] | several | 3.A.1.2.- | (WP_236945689.1 or WP_065550615.1 or WP_065548621.1 or WP_065550328.1) and (WP_065549438.1 or WP_065551433.1) | -
magnesium transport in/out via permease (no H+) | Mg [cytosol] <-> Mg [extracellular space] | several | 1.A.35.-.- | WP_002567947.1 | -
Mg2+-importing ATPase | H2O [cytosol] + ATP [cytosol] + Mg [extracellular space] -> ADP [cytosol] + Phosphate [cytosol] + H+ [cytosol] + Mg [cytosol] | several | 3.6.3.2, 7.2.2.m | - | -
magnesium (Mg+2) transport in/out via proton antiport (periplasm) | 2 H+ [cytosol] + Mg [extracellular space] -> 2 H+ [extracellular space] + Mg [cytosol] | several | - | - | -

Genes: WP_022200613.1, WP_065548188.1, WP_065549005.1, WP_065549417.1, WP_065549502.1, WP_022201386.1, WP_065549499.1, WP_236945684.1, WP_236945683.1, WP_236945799.1, WP_065548148.1, WP_002586965.1, WP_065547857.1, WP_065549405.1, WP_065547799.1, WP_065549576.1, WP_065549956.1, WP_236946012.1, WP_065551343.1, WP_065548817.1, WP_065551510.1, WP_065551509.1, WP_065547278.1, WP_065551776.1, WP_065551511.1, WP_065547279.1, WP_065552007.1, WP_065547277.1, WP_065551385.1, WP_065551386.1, WP_065549456.1, WP_065548432.1, WP_065547308.1, WP_065548407.1, WP_065548689.1, WP_065549696.1, WP_236946075.1, WP_236946166.1, WP_065548788.1, WP_002587518.1, WP_236945971.1, WP_065547656.1, WP_065547436.1, WP_065551399.1, WP_065548809.1, WP_065547385.1, WP_022202454.1, WP_065550809.1, WP_065547839.1, WP_065547840.1, WP_065550810.1, WP_065550808.1, WP_065550470.1, WP_022200267.1, WP_236946001.1, WP_236945931.1, WP_236946153.1, WP_236945932.1, WP_065548981.1, WP_065548982.1, WP_236945603.1, WP_065547887.1, WP_022203009.1, WP_065548980.1, WP_250645070.1, WP_065550840.1, WP_065548626.1, WP_065548870.1, WP_002585132.1, WP_065547802.1, WP_180324846.1, WP_065550432.1, WP_002583596.1, WP_002583595.1, WP_065550431.1, WP_065548013.1, WP_257789077.1, WP_065549551.1, WP_065549550.1, WP_065549549.1, WP_065550433.1, WP_002583597.1, WP_065551584.1, WP_065550434.1, WP_022201863.1, WP_065548014.1, WP_065549552.1, WP_065550430.1, WP_236946014.1, WP_065548357.1, WP_236946015.1, WP_065548737.1, WP_065550271.1, WP_065548326.1, WP_065551754.1, WP_065549840.1, WP_065550273.1, WP_065548777.1, WP_250645087.1, WP_065548313.1, WP_250645071.1, WP_065550272.1, WP_065547186.1, WP_065548967.1, WP_002594846.1, WP_065549949.1, WP_065548325.1, WP_065549948.1, WP_002587514.1, WP_002585702.1, WP_065549950.1, WP_236945856.1, WP_065548564.1, WP_084414905.1, WP_057571709.1, WP_065547121.1, WP_065547122.1, WP_065550836.1, WP_065548386.1, WP_236945934.1, WP_065550934.1, WP_065547565.1, WP_065548335.1, WP_002586706.1, WP_002586705.1, WP_065548336.1, WP_065549430.1, WP_236946004.1, WP_236946005.1, WP_236945937.1, WP_065549431.1, WP_065551997.1, WP_065549159.1, WP_065547729.1, WP_002587643.1, WP_065547728.1, WP_065550412.1, WP_084414568.1, WP_065551089.1, WP_065548072.1, WP_065551633.1, WP_065548498.1, WP_022203231.1, WP_065548233.1, WP_065549938.1, WP_065548441.1, WP_065550200.1, WP_065549922.1, WP_065548656.1, WP_002586978.1, WP_002586757.1, WP_065549471.1, WP_065548657.1, WP_002594371.1, WP_065548654.1, WP_022202300.1, WP_065548655.1, WP_065549472.1, WP_065550788.1, WP_004074355.1, WP_065549382.1, WP_065551007.1, WP_065547491.1, WP_065550208.1, WP_065548312.1, WP_065548789.1, WP_065550274.1, WP_065548311.1, WP_065548324.1, WP_065550209.1, WP_065549839.1, WP_065550275.1, WP_065548083.1, WP_065547809.1, WP_065550331.1, WP_065551047.1, WP_065548584.1, WP_065548351.1, WP_065551670.1, WP_065547454.1, WP_027640842.1, WP_157127717.1, WP_065548859.1, WP_065550108.1, WP_065550988.1, WP_002593933.1, WP_065550987.1, WP_065548406.1, WP_065550989.1, WP_057572275.1, WP_065550336.1, WP_065550337.1, WP_065548019.1, WP_065548959.1, WP_065549719.1, WP_002566752.1, WP_065550794.1, WP_065548433.1, WP_065551302.1, WP_065550543.1, WP_236945689.1, WP_065550615.1, WP_065548621.1, WP_065550328.1, WP_065549438.1, WP_065551433.1, WP_057572589.1, WP_065550811.1, WP_065550841.1, WP_022202346.1, WP_065547117.1, WP_084414754.1, WP_065551707.1, WP_065549426.1, WP_065551353.1, WP_236946081.1, WP_065548037.1, WP_022202229.1, WP_236945712.1, WP_065548524.1, WP_065547585.1, WP_004074313.1, WP_002584445.1, WP_065548845.1, WP_065547888.1, WP_057572506.1, WP_057571594.1, WP_065549445.1, WP_065549120.1, WP_065551644.1, WP_002593449.1, WP_065547391.1, WP_002595699.1, WP_065551172.1, WP_002585737.1, WP_065548523.1, WP_065550812.1, WP_065550156.1, WP_065549427.1, WP_065551955.1, WP_022201351.1, WP_065547448.1, WP_065551740.1, WP_065548488.1, WP_250645078.1, WP_065547599.1, WP_065548135.1, WP_002567947.1, WP_002564783.1, WP_065547437.1, WP_002564619.1, WP_002585781.1, WP_022200707.1, WP_236945734.1, WP_065547960.1, WP_002588389.1, WP_065548755.1, WP_065549436.1, WP_065548180.1, WP_065551381.1, WP_065551802.1, WP_065548178.1, WP_065551358.1, WP_002585611.1, WP_002569766.1, WP_002566118.1, WP_065548946.1, WP_065548179.1, WP_065547423.1, WP_065549078.1, WP_065547706.1, WP_236945666.1, WP_065550827.1, WP_022201265.1, WP_065550828.1, WP_022202829.1, WP_065551810.1, WP_065549029.1, WP_065547611.1, WP_065550605.1, WP_065548477.1

Subsystem: Transport